One subsystem of B_vulgatus (behzadk/ParaGEM), a genome-scale metabolic model of an organism or community that the file does not name: 97 reactions and 46 genes.
The model file names no subsystems; reactions are grouped by the subsystem or pathway that their identifiers have in BiGG, VMH, KEGG or MetaCyc, so a group may be only a fragment of its pathway.

1. 2',3'-cyclic-nucleotide phosphodiesterase (UMP) (periplasm), EC 3.1.4.16
   2',3'-Cyclic UMP + H2O => 3'-UMP + H+  (periplasm)
   Genes: ABR40376_1

2. 3'-nucleotidase (UMP) (periplasm), EC 3.1.3.6
   3'-UMP + H2O => Phosphate + Uridine  (periplasm)
   Genes: ABR40376_1

3. 2',3'-cyclic-nucleotide phosphodiesterase (CMP) (periplasm), EC 3.1.4.16
   2',3'-Cyclic CMP + H2O => 3'-cmp + H+  (periplasm)
   Genes: ABR40376_1

4. 3'-nucleotidase (CMP) (periplasm), EC 3.1.3.6
   3'-cmp + H2O => Cytidine + Phosphate  (periplasm)
   Genes: ABR40376_1

5. 2',3'-cyclic-nucleotide phosphodiesterase (AMP) (periplasm), EC 3.1.4.16
   2',3'-Cyclic AMP + H2O => 3'-AMP + H+  (periplasm)
   Genes: ABR40376_1

6. 3'-nucleotidase (AMP) (periplasm), EC 3.1.3.6
   3'-AMP + H2O => Adenosine + Phosphate  (periplasm)
   Genes: ABR40376_1

7. 2',3'-cyclic-nucleotide phosphodiesterase (GMP) (periplasm), EC 3.1.4.16
   2',3'-Cyclic GMP + H2O => 3'-GMP + H+  (periplasm)
   Genes: ABR40376_1

8. 3'-nucleotidase (GMP) (periplasm), EC 3.1.3.6
   3'-GMP + H2O => Guanosine + Phosphate  (periplasm)
   Genes: ABR40376_1

9. Adenylate kinase, EC 2.7.4.3
   AMP + ATP <=> 2 ADP  (cytosol)
   Genes: ABR39363_1

10. Adentylate kinase (GTP), EC 2.7.4.4
   AMP + GTP <=> ADP + GDP  (cytosol)
   Genes: ABR39325_1 or ABR39363_1

11. ADPribose diphosphatase, EC 3.6.1.13
   ADPribose + H2O => AMP + 2 H+ + Alpha-D-Ribose 5-phosphate  (cytosol)
   Genes: ABR39981_1 or ABR40883_1

12. AMP nucleosidase, EC 3.2.2.4
   AMP + H2O => Adenine + Alpha-D-Ribose 5-phosphate  (cytosol)
   Genes: ABR40939_1

13. Adenine phosphoribosyltransferase, EC 2.4.2.8
   Adenine + 5-Phospho-alpha-D-ribose 1-diphosphate => AMP + Diphosphate  (cytosol)
   Genes: ABR38903_1

14. Purine-nucleoside phosphorylase (Adenosine), EC 2.4.2.1
   Adenosine + Phosphate <=> Adenine + Alpha-D-Ribose 1-phosphate  (cytosol)
   Genes: ABR39288_1 or ABR41260_1

15. Purine-nucleoside phosphorylase (Deoxyadenosine), EC 2.4.2.1
   Deoxyadenosine + Phosphate <=> 2-Deoxy-D-ribose 1-phosphate + Adenine  (cytosol)
   Genes: ABR39288_1 or ABR41260_1

16. Deoxyuridine phosphorylase, EC 2.4.2.4
   Deoxyuridine + Phosphate <=> 2-Deoxy-D-ribose 1-phosphate + Uracil  (cytosol)
   Genes: ABR39288_1 or ABR41260_1

17. Purine-nucleoside phosphorylase (Deoxyguanosine), EC 2.4.2.4
   Deoxyguanosine + Phosphate <=> 2-Deoxy-D-ribose 1-phosphate + Guanine  (cytosol)
   Genes: ABR39288_1 or ABR41260_1

18. Purine-nucleoside phosphorylase (Deoxyinosine), EC 2.4.2.4
   Deoxyinosine + Phosphate <=> 2-Deoxy-D-ribose 1-phosphate + Hypoxanthine  (cytosol)
   Genes: ABR39288_1 or ABR41260_1

19. Hypoxanthine phosphoribosyltransferase (Hypoxanthine), EC 2.4.2.8
   Hypoxanthine + 5-Phospho-alpha-D-ribose 1-diphosphate => IMP + Diphosphate  (cytosol)
   Genes: ABR39362_1

20. 5'-nucleotidase (IMP), EC 3.1.3.5
   H2O + IMP => Inosine + Phosphate  (cytosol)
   Genes: ABR37875_1

21. Purine-nucleoside phosphorylase (Inosine), EC 2.4.2.15
   Inosine + Phosphate <=> Hypoxanthine + Alpha-D-Ribose 1-phosphate  (cytosol)
   Genes: ABR39288_1 or ABR41260_1

22. Purine-nucleoside phosphorylase (Guanosine), EC 2.4.2.15
   Guanosine + Phosphate <=> Guanine + Alpha-D-Ribose 1-phosphate  (cytosol)
   Genes: ABR39288_1 or ABR41260_1

23. Guanine deaminase, EC 3.5.4.3
   Guanine + H+ + H2O => Ammonium + Xanthine  (cytosol)
   Genes: ABR39601_1

24. Purine-nucleoside phosphorylase (Xanthosine), EC 2.4.2.1
   Phosphate + Xanthosine <=> Alpha-D-Ribose 1-phosphate + Xanthine  (cytosol)
   Genes: ABR39288_1 or ABR41260_1

25. Xanthine phosphoribosyltransferase, EC 2.4.2.8
   5-Phospho-alpha-D-ribose 1-diphosphate + Xanthine => Diphosphate + Xanthosine 5'-phosphate  (cytosol)
   Genes: ABR40189_1

26. 5'-nucleotidase (XMP), EC 3.1.3.5
   H2O + Xanthosine 5'-phosphate => Phosphate + Xanthosine  (cytosol)
   Genes: ABR37875_1 or ABR40376_1

27. Guanine phosphoribosyltransferase, EC 2.4.2.8
   Guanine + 5-Phospho-alpha-D-ribose 1-diphosphate => GMP + Diphosphate  (cytosol)
   Genes: ABR38903_1 or ABR39362_1

28. Guanylate kinase (GMP:ATP), EC 2.7.4.8
   ATP + GMP <=> ADP + GDP  (cytosol)
   Genes: ABR39325_1

29. 5'-nucleotidase (GMP), EC 3.1.3.5
   GMP + H2O => Guanosine + Phosphate  (cytosol)
   Genes: ABR37875_1 or ABR40376_1

30. Uracil phosphoribosyltransferase, EC 2.4.2.9
   5-Phospho-alpha-D-ribose 1-diphosphate + Uracil => Diphosphate + UMP  (cytosol)
   Genes: ABR38672_1

31. 5'-nucleotidase (UMP), EC 3.1.3.5
   H2O + UMP => Phosphate + Uridine  (cytosol)
   Genes: ABR37875_1 or ABR39514_1 or ABR40376_1

32. Uridine kinase  ATPUridine, EC 2.7.1.48
   ATP + Uridine => ADP + H+ + UMP  (cytosol)
   Genes: ABR39110_1 or ABR40017_1

33. UMP kinase, EC 2.7.4.4
   ATP + UMP <=> ADP + UDP  (cytosol)
   Genes: ABR39548_1 or ABR39610_1 or ABR40537_1

34. Uridine kinase (GTP:Uridine), EC 2.7.1.48
   GTP + Uridine => GDP + H+ + UMP  (cytosol)
   Genes: ABR39110_1 or ABR40017_1

35. Ap4A synthetase, EC 2.7.7
   2 ATP + H+ => P1,P4-Bis(5'-adenosyl) tetraphosphate + Diphosphate  (cytosol)
   Genes: ABR41709_1

36. Ap4A hydrolase, EC 3.6.1.41
   P1,P4-Bis(5'-adenosyl) tetraphosphate + H2O => 2 ADP + 2 H+  (cytosol)

37. ATP amine hydrolysis (spontaneous), EC 3.5.4.18
   ATP + H+ + H2O => ITP + Ammonium  (cytosol)
   Genes: none (spontaneous)

38. Adentylate kinase (ITP)
   AMP + ITP <=> ADP + IDP  (cytosol)
   Genes: ABR39363_1

39. Nucleoside-triphosphatase (ITP), EC 3.6.1.5
   H2O + ITP => H+ + IDP + Phosphate  (cytosol)
   Genes: ABR39541_1

40. Nucleoside triphosphate pyrophosphorylase (itp), EC 3.6.1.8
   H2O + ITP => H+ + IMP + Diphosphate  (cytosol)
   Genes: ABR38837_1 or ABR40232_1

41. Cytidylate kinase (CMP), EC 2.7.4.25
   ATP + CMP <=> ADP + CDP  (cytosol)
   Genes: ABR39610_1 or ABR40537_1

42. Nucleoside-diphosphate kinase (ATP:CDP), EC 2.7.4.6
   ATP + CDP <=> ADP + CTP  (cytosol)
   Genes: ABR38180_1

43. Nucleoside-triphosphatase (CTP), EC 3.6.1.5
   CTP + H2O => CDP + H+ + Phosphate  (cytosol)
   Genes: ABR39541_1

44. Ribonucleoside-diphosphate reductase (CDP), EC 1.17.4.1
   CDP + Reduced thioredoxin => DCDP + H2O + Oxidized thioredoxin  (cytosol)
   Genes: ABR37733_1 or ABR38998_1 or ABR39561_1 or (ABR40731_1 and ABR40732_1)

45. Cytidylate kinase (dCMP), EC 2.7.4.25
   ATP + DCMP <=> ADP + DCDP  (cytosol)
   Genes: ABR39610_1

46. Nucleoside-diphosphate kinase (ATP:dCDP), EC 2.7.4.6
   ATP + DCDP <=> ADP + DCTP  (cytosol)
   Genes: ABR38180_1

47. Nucleoside triphosphate pyrophosphorylase (dctp), EC 3.6.1.65
   DCTP + H2O => DCMP + H+ + Diphosphate  (cytosol)
   Genes: ABR40232_1

48. 5'-nucleotidase (dCMP), EC 3.1.3.89
   DCMP + H2O => Deoxycytidine + Phosphate  (cytosol)
   Genes: ABR40376_1

49. Deoxycytidine deaminase, EC 3.5.4.5
   Deoxycytidine + H+ + H2O => Deoxyuridine + Ammonium  (cytosol)
   Genes: ABR39993_1

50. Deoxyuridine kinase (ATP:Deoxyuridine), EC 2.7.1.21
   ATP + Deoxyuridine => ADP + DUMP + H+  (cytosol)
   Genes: ABR39511_1

51. 5'-nucleotidase (dUMP), EC 3.1.3.89
   DUMP + H2O => Deoxyuridine + Phosphate  (cytosol)
   Genes: ABR39514_1 or ABR40376_1

52. Thymidylate synthase, EC 2.1.1.45
   DUMP + 5,10-Methylenetetrahydrofolate => 7,8-Dihydrofolate + DTMP  (cytosol)
   Genes: ABR39622_1

53. DTMP kinase, EC 2.7.4.9
   ATP + DTMP <=> ADP + DTDP  (cytosol)

54. Nucleoside-diphosphate kinase (ATP:dTDP), EC 2.7.4.6
   ATP + DTDP <=> ADP + DTTP  (cytosol)
   Genes: ABR38180_1

55. Nucleoside triphosphate pyrophosphorylase (dttp), EC 3.6.1.19
   DTTP + H2O => DTMP + H+ + Diphosphate  (cytosol)
   Genes: ABR40232_1

56. 5'-nucleotidase (dTMP), EC 3.1.3.89
   DTMP + H2O => Phosphate + Thymidine  (cytosol)
   Genes: ABR39514_1 or ABR40376_1

57. Thymidine kinase (ATP:thymidine), EC 2.7.1.21
   ATP + Thymidine => ADP + DTMP + H+  (cytosol)
   Genes: ABR39511_1

58. Uridylate kinase (dUMP), EC 2.7.4.9
   ATP + DUMP <=> ADP + DUDP  (cytosol)
   Genes: ABR39548_1 or ABR39610_1

59. Nucleoside-diphosphate kinase (ATP:dUDP), EC 2.7.4.6
   ATP + DUDP <=> ADP + DUTP  (cytosol)
   Genes: ABR38180_1

60. DUTP diphosphatase, EC 3.6.1.23
   DUTP + H2O => DUMP + H+ + Diphosphate  (cytosol)
   Genes: ABR39097_1

61. Nucleoside triphosphate pyrophosphorylase (ctp), EC 3.6.1.8
   CTP + H2O => CMP + H+ + Diphosphate  (cytosol)
   Genes: ABR40232_1

62. Ribonucleoside triphosphate reductase  CTP, EC 1.17.4.2
   CTP + Reduced thioredoxin => DCTP + H2O + Oxidized thioredoxin  (cytosol)
   Genes: ABR39335_1 or ABR40027_1 or ABR40739_1

63. Diguanylate cyclase
   2 GTP => 2 Diphosphate + Cyclic diguanosine monophosphate  (cytosol)
   Genes: ABR38100_1 or ABR38257_1 or ABR38668_1 or ABR39347_1 or ABR41559_1

64. GTP amine hydrolysis (spontaneous)
   GTP + H+ + H2O => Ammonium + XTP  (cytosol)
   Genes: none (spontaneous)

65. Nucleoside triphosphate pyrophosphorylase (xtp), EC 3.6.1.66
   H2O + XTP => H+ + Diphosphate + Xanthosine 5'-phosphate  (cytosol)
   Genes: ABR38837_1

66. Linear diguanylate phosphodiesterase
   H2O + 5-Phosphoguanylyl(3->5)guanosine => 2 GMP + H+  (cytosol)

67. Nucleoside-diphosphate kinase (ATP:GDP), EC 2.7.4.6
   ATP + GDP <=> ADP + GTP  (cytosol)
   Genes: ABR38180_1

68. Nucleoside-diphosphate kinase (ATP:UDP), EC 2.7.4.6
   ATP + UDP <=> ADP + UTP  (cytosol)
   Genes: ABR38180_1

69. Nucleoside triphosphate pyrophosphorylase (utp), EC 3.6.1.8
   H2O + UTP => H+ + Diphosphate + UMP  (cytosol)
   Genes: ABR40232_1

70. Ribonucleoside triphosphate reductase  UTP, EC 1.17.4.2
   Reduced thioredoxin + UTP => DUTP + H2O + Oxidized thioredoxin  (cytosol)
   Genes: ABR39335_1 or ABR40027_1 or ABR40739_1

71. Nicotinate-nucleotide adenylyltransferase, EC 2.7.7.18
   ATP + H+ + Nicotinate D-ribonucleotide <=> Deamino-NAD+ + Diphosphate  (cytosol)
   Genes: ABR39021_1 or ABR39324_1

72. 5'-nucleotidase (CMP), EC 3.1.3.91
   CMP + H2O => Cytidine + Phosphate  (cytosol)
   Genes: ABR37875_1 or ABR40376_1

73. Cytidine deaminase, EC 3.5.4.5
   Cytidine + H+ + H2O => Ammonium + Uridine  (cytosol)
   Genes: ABR39993_1

74. ATP:cytidine 5'-phosphotransferase, EC 2.7.1.48
   ATP + Cytidine => ADP + CMP + H+  (cytosol)
   Genes: ABR40017_1

75. Cytidine kinase (GTP), EC 2.7.1.48
   Cytidine + GTP => CMP + GDP + H+  (cytosol)
   Genes: ABR39110_1 or ABR40017_1

76. 5'-nucleotidase (AMP), EC 3.1.3.5
   AMP + H2O => Adenosine + Phosphate  (cytosol)
   Genes: ABR37875_1 or ABR40376_1

77. Adenosine kinase, EC 2.7.1.74
   Adenosine + ATP => ADP + AMP + H+  (cytosol)
   Genes: ABR39363_1

78. Nucleoside-triphosphatase (GTP), EC 3.6.5.6
   GTP + H2O => GDP + H+ + Phosphate  (cytosol)
   Genes: ABR39541_1

79. Nucleoside triphosphate pyrophosphorylase (gtp), EC 3.6.1.8
   GTP + H2O => GMP + H+ + Diphosphate  (cytosol)
   Genes: ABR40232_1

80. Nucleoside triphosphate pyrophosphorylase (atp), EC 3.6.1.8
   ATP + H2O => AMP + H+ + Diphosphate  (cytosol)
   Genes: ABR40232_1

81. Ribonucleoside-diphosphate reductase (ADP), EC 1.17.4.1
   ADP + Reduced thioredoxin => DADP + H2O + Oxidized thioredoxin  (cytosol)
   Genes: ABR37733_1 or ABR38998_1 or ABR39561_1 or (ABR40731_1 and ABR40732_1)

82. Deoxyadenylate kinase, EC 2.7.4.3
   ATP + DAMP <=> ADP + DADP  (cytosol)
   Genes: ABR39337_1 or ABR39363_1

83. Nucleoside-diphosphate kinase (ATP:dADP), EC 2.7.4.6
   ATP + DADP <=> ADP + DATP  (cytosol)
   Genes: ABR38180_1

84. DATP amine hydrolysis (spontaneous)
   DATP + H+ + H2O => DITP + Ammonium  (cytosol)
   Genes: none (spontaneous)

85. Nucleoside triphosphate pyrophosphorylase (ditp), EC 3.6.1.66
   DITP + H2O => DIMP + H+ + Diphosphate  (cytosol)
   Genes: ABR38837_1 or ABR40232_1

86. 5'-nucleotidase (dIMP)
   DIMP + H2O => Deoxyinosine + Phosphate  (cytosol)

87. Nucleoside triphosphate pyrophosphorylase (datp), EC 3.6.1.19
   DATP + H2O => DAMP + H+ + Diphosphate  (cytosol)
   Genes: ABR40232_1

88. 5'-nucleotidase (dAMP), EC 3.1.3.89
   DAMP + H2O => Deoxyadenosine + Phosphate  (cytosol)
   Genes: ABR40376_1

89. Ribonucleoside-diphosphate reductase (GDP), EC 1.17.4.1
   GDP + Reduced thioredoxin => DGDP + H2O + Oxidized thioredoxin  (cytosol)
   Genes: ABR37733_1 or ABR38998_1 or ABR39561_1 or (ABR40731_1 and ABR40732_1)

90. Deoxyguanylate kinase (dGMP:ATP), EC 2.7.4.8
   ATP + DGMP <=> ADP + DGDP  (cytosol)
   Genes: ABR39325_1

91. Nucleoside-diphosphate kinase (ATP:dGDP), EC 2.7.4.6
   ATP + DGDP <=> ADP + DGTP  (cytosol)
   Genes: ABR38180_1

92. Nucleoside triphosphate pyrophosphorylase (dgtp), EC 3.6.1.19
   DGTP + H2O => DGMP + H+ + Diphosphate  (cytosol)
   Genes: ABR40232_1

93. 5'-nucleotidase (dGMP), EC 3.1.3.89
   DGMP + H2O => Deoxyguanosine + Phosphate  (cytosol)
   Genes: ABR40376_1

94. Nucleoside triphosphate tripolyhydrolase, EC 3.1.5.1
   DGTP + H2O => Deoxyguanosine + Inorganic triphosphate  (cytosol)
   Genes: ABR39096_1

95. Ribonucleoside-diphosphate reductase (UDP), EC 1.17.4.1
   Reduced thioredoxin + UDP => DUDP + H2O + Oxidized thioredoxin  (cytosol)
   Genes: ABR37733_1 or ABR38998_1 or ABR39561_1 or (ABR40731_1 and ABR40732_1)

96. Ribonucleoside triphosphate reductase  ATP, EC 1.17.4.2
   ATP + Reduced thioredoxin => DATP + H2O + Oxidized thioredoxin  (cytosol)
   Genes: ABR39335_1 or ABR40027_1 or ABR40739_1

97. Ribonucleoside triphosphate reductase  GTP, EC 1.17.4.2
   GTP + Reduced thioredoxin => DGTP + H2O + Oxidized thioredoxin  (cytosol)
   Genes: ABR39335_1 or ABR40027_1 or ABR40739_1

Genes: ABR40376_1, ABR39363_1, ABR39325_1, ABR39981_1, ABR40883_1, ABR38903_1, ABR40939_1, ABR41709_1, ABR39993_1, ABR40017_1, ABR39110_1, ABR39610_1, ABR40537_1, ABR39337_1, ABR38100_1, ABR38257_1, ABR38668_1, ABR39347_1, ABR41559_1, ABR39511_1, ABR39288_1, ABR41260_1, ABR39097_1, ABR39601_1, ABR39362_1, ABR38180_1, ABR39021_1, ABR39324_1, ABR39514_1, ABR37875_1, ABR39541_1, ABR40232_1, ABR38837_1, ABR39096_1, ABR37733_1, ABR38998_1, ABR39561_1, ABR40731_1, ABR40732_1, ABR39335_1, ABR40027_1, ABR40739_1, ABR39622_1, ABR39548_1, ABR38672_1, ABR40189_1

Subsystem: Nucleotide Salvage Pathway